protein (wtscott31/megasphaera-mjr8396c-gem): trehalose biosynthesis IV
Organism: an organism or community that the file does not name
3 reactions and 2 genes.

1. Maltose alpha-D-glucosylmutase (rxn01134_c0), EC 5.4.99.16
   Maltose <-> TRHL  (cytosol)
   Genes: WP_038444987.1 or WP_038445227.1
   KEGG R01557, R06218; MetaNetX MNXR101757

2. Maltose alpha-D-glucosylmutase (rxn15225_c0), EC 5.4.99.16
   alpha-Maltose <-> TRHL  (cytosol)
   Genes: WP_038444987.1 or WP_038445227.1

3. Maltose alpha-D-glucosylmutase (rxn15226_c0), EC 5.4.99.16
   beta-Maltose <-> TRHL  (cytosol)
   Genes: WP_038444987.1 or WP_038445227.1